Gut microbiome atlas model msp_0381: Reactions with no subsystem (part 1 of 3)
Organism: Alistipes senegalensis (metagenomic species pangenome msp_0381)
462 reactions.

- NADH + H2O2 + H+ -> 2 H2O + NAD in the cytosol. NADH:hydrogen-peroxide oxidoreductase (EC 1.11.1.1), no gene assigned.
- Phosphate + PPi -> H2O + Triphosphate in the cytosol. Triphosphate phosphohydrolase (EC 3.6.1.25, 3.6.1.1), no gene assigned.
- AMP + H+ + Triphosphate <-> ADP + PPi in the cytosol. adenylate kinase (Inorganic triphosphate) (EC 2.7.4.3), no gene assigned.
- H2O + Adenosine 3-5-bisphosphate -> Phosphate + AMP + H+ in the cytosol. Adenosine 3',5'-bisphosphate 3'(2')-phosphohydrolase (EC 3.1.3.7), no gene assigned.
- NH3 + S-Inosyl-L-homocysteine -> H2O + S-Adenosyl-homocysteine + H+ in the cytosol. S-Adenosyl-L-homocysteine aminohydrolase (EC 3.5.4.28), no gene assigned.
- 2 S-Adenosyl-L-methionine + UroporphyrinogenIII <-> 2 S-Adenosyl-homocysteine + 4 H+ + Sirohydrochlorin in the cytosol. uroporphyrinogen methyltransferase (EC 2.1.1.107), no gene assigned.
- Fe2+ + Sirohydrochlorin <-> 2 H+ + Siroheme in the cytosol. sirohydrochlorin ferrochelatase, no gene assigned.
- 54.613 H2O + 59.98 ATP + 0.001787 NAD + 4.5e-05 NADH + 0.000335 NADPH + 0.000112 NADP + 0.000168 CoA + 0.01128 NH3 + 0.000223 FAD + 0.000223 Pyridoxal phosphate + 0.000223 S-Adenosyl-L-methionine + 0.000279 Acetyl-CoA + 0.2557 L-Glutamate + 0.000223 Heme + 0.003008 Mn2+ + 0.5953 Glycine + 0.003008 Zn2+ + 0.4991 L-Alanine + 0.2091 GTP + 0.3334 L-Lysine + 0.2342 L-Aspartate + 0.000223 GSH + 0.00376 Sulfate + 0.2874 L-Arginine + 0.1298 CTP + 0.2557 L-Glutamine + 0.2097 L-Serine + 0.000223 TPP + 0.003008 Cu2+ + 0.1493 L-Methionine + 0.1401 UTP + 0.004512 Ca2+ + 0.05523 L-Tryptophan + 0.18 L-Phenylalanine + 0.134 L-Tyrosine + 3.1e-05 Malonyl-CoA + 9.8e-05 Succinyl-CoA + 0.08899 L-Cysteine + 0.000223 Tetrahydrofolate + 0.004512 Cl- + 0.4378 L-Leucine + 0.02481 dATP + 0.03327 Putrescine + 0.0921 L-Histidine + 0.000223 5-10-Methylenetetrahydrofolate + 0.2148 L-Proline + 0.2342 L-Asparagine + 0.003008 Co2+ + 0.4119 L-Valine + 0.2465 L-Threonine + 0.000223 10-Formyltetrahydrofolate + 0.000223 Chorismate + 0.000223 Riboflavin + 0.02561 dGTP + 0.007519 Mg + 0.006744 Spermidine + 0.2823 L-Isoleucine + 0.000223 5-Methyltetrahydrofolate + 0.02561 dCTP + 0.02481 TTP + 0.000223 Siroheme + 5.5e-05 Bactoprenyl diphosphate + 0.006767 Fe2+ + 0.006767 fe3 + 0.001345 two linked disacharide tripeptide murein units (uncrosslinked, middle of chain) + 0.000605 two disacharide linked murein units, tripeptide crosslinked tetrapeptide (A2pm->D-ala) (middle of chain) + 0.005381 two linked disacharide tetrapeptide murein units (uncrosslinked, middle of chain) + 0.005448 two disacharide linked murein units, tetrapeptide corsslinked tetrapeptide (A2pm->D-ala) (middle of chain) + 0.000673 three disacharide linked murein units (tetrapeptide crosslinked tetrapeptide (A2pm->D-ala) & tetrapeptide corsslinked tetrapeptide (A2pm->D-ala)) (middle of chain) -> 59.81 ADP + 58.8062 Phosphate + 0.7498 PPi + 59.81 H+ + Biomass in the cytosol. Biomass_Bacteria, no gene assigned.
- H2O + H+ + 2,3-Diaminopropionate -> 2 NH3 + Pyruvate in the cytosol. 2,3-Diaminopropionate ammonia-lyase (EC 4.3.1.15), no gene assigned.
- H2O + Cystathionine <-> NH3 + Pyruvate + Homocysteine in the cytosol. Cystathionine L-homocysteine-lyase (deaminating) (EC 4.4.1.8), no gene assigned.
- Pyruvate + L-2,4-Diaminobutyrate <-> L-Alanine + L-Aspartate4-semialdehyde in the cytosol. L-2,4-Diaminobutanoate:pyruvate aminotransferase (EC 2.6.1.46), no gene assigned.
- H2O + N-Acetylmuramoyl-Ala <-> L-Alanine + N-Acetyl-D-muramoate in the cytosol. N-Acetylmuramoyl-Ala amidohydrolase (EC 3.5.1.28), no gene assigned.
- H2O + N-Acetylmuramoyl-Ala <-> L-Alanine + N-Acetylmuramate in the cytosol. N-Acetylmuramoyl-Ala amidohydrolase (EC 3.5.1.28), no gene assigned.
- TPP + ALCTT <-> Pyruvate + 2-Hydroxyethyl-ThPP in the cytosol. 2-Acetolactate pyruvate-lyase (carboxylating) (EC 2.2.1.6), no gene assigned.
- CoA + Pyruvate + Oxidizedferredoxin -> CO2 + Acetyl-CoA + H+ + Reducedferredoxin in the cytosol. rxn05938 (EC 1.2.7.1), no gene assigned.
- Acetyl-CoA + Maltose -> CoA + Acetyl-maltose in the cytosol. Acetyl-CoA:maltose O-acetyltransferase (EC 2.3.1.79), no gene assigned.
- Acetyl-CoA + Chloramphenicol -> CoA + Chloramphenicol 3-acetate in the cytosol. Acetyl-CoA:chloramphenicol O3-acetyltransferase (EC 2.3.1.28), no gene assigned.
- Acetate + Acyl-CoA <-> Acetyl-CoA + Alkanate in the cytosol. Acyl-CoA:acetate CoA-transferase (EC 2.8.3.8), no gene assigned.
- Acetyl-CoA + beta-D-Galactoside -> CoA + 6-Acetyl-beta-D-galactoside in the cytosol. Acyl-CoA:beta-D-galactoside 6-acetyltransferase (EC 2.3.1.18), no gene assigned.
- Acetyl-CoA + Heparan sulfate alpha-D-glucosaminide <-> CoA + Heparan sulfate N-acetyl-alpha-D-glucosaminide in the cytosol. Acetyl-CoA:heparan-alpha-D-glucosaminide N-acetyltransferase (EC 2.3.1.78), no gene assigned.
- Acetyl-CoA + D-Glucose -> CoA + 6-Acetyl-D-glucose in the cytosol. D-glucose O-acetyltransferase (EC 2.3.1.79), no gene assigned.
- Acetyl-CoA + Hexanoate <-> Acetate + Hexanoyl-CoA in the cytosol. Acetyl-CoA:hexanoate-CoA transferase (EC 2.8.3.8), no gene assigned.
- Acetyl-CoA + Spermidine -> CoA + H+ + N8-Acetylspermidine in the cytosol. Spermidine acetyltransferase (N8) (EC 2.3.1.57), no gene assigned.
- 2 Acetyl-CoA + Spermine -> 2 CoA + 2 H+ + N1,N12-Diacetylspermine in the cytosol. Spermidine acetyltransferase (spermine) (EC 2.3.1.57), no gene assigned.
- Acetyl-CoA + Phosphinothricin <-> CoA + N-Acetylphinothricin in the cytosol. acetyl-CoA:phosphinothricin N-acetyltransferase (EC 2.3.1.183), no gene assigned.
- 2 L-Glutamate + Oxidizedferredoxin <-> 2-Oxoglutarate + L-Glutamine + 2 H+ + Reducedferredoxin in the cytosol. L-Glutamate:ferredoxin oxidoreductase (transaminating) (EC 1.4.7.1), no gene assigned.
- 2-Oxoglutarate + 4-Hydroxy-L-glutamate <-> L-Glutamate + 4-Hydroxy-2-oxoglutarate in the cytosol. 4-Hydroxy-L-glutamate:2-oxoglutarate aminotransferase (EC 2.6.1.23, 2.6.1.1), no gene assigned.
- ATP + L-Glutamate + 10-Formyltetrahydrofolate -> ADP + Phosphate + H+ + 10-Formyl-THF-L-glutamate in the cytosol. 10-Formyltetrahydrofolate:L-glutamate ligase (ADP-forming) (EC 6.3.2.12, 6.3.2.17), no gene assigned.
- ATP + L-Glutamate + 10-Formyl-THF-L-glutamate -> ADP + Phosphate + H+ + 10-Formyl-THF-polyglutamate in the cytosol. 10-Formyltetrahydrofolyl L-glutamate:L-glutamate gamma-ligase (EC 6.3.2.17), no gene assigned.
- 2-Oxoglutarate + D-Lysine <-> L-Glutamate + 2-Oxo-6-aminocaproate in the cytosol. D-Lysine:2-oxoglutarate aminotransferase (EC 2.6.1.21), no gene assigned.
- CO2 + H+ + Succinyl-CoA + Reducedferredoxin <-> CoA + 2-Oxoglutarate + Oxidizedferredoxin in the cytosol. 2-oxoglutarate synthase (rev) (EC 1.2.7.3), no gene assigned.
- NADH + 2-Oxoglutarate + H+ -> NAD + 2-Hydroxyglutarate in the cytosol. rxn11732 (EC 1.1.1.95), no gene assigned.
- NADP + H+ + Reducedferredoxin <-> NADPH + Oxidizedferredoxin in the cytosol. Ferredoxin:NADP+ oxidoreductase (EC 1.18.1.2), no gene assigned.
- CoA + 2-Oxobutyrate + Oxidizedferredoxin <-> CO2 + H+ + Propionyl-CoA + Reducedferredoxin in the cytosol. 2-oxobutanoate:ferredoxin 2-oxidoreductase (CoA-propionylating) (EC 1.2.7.1, 1.2.7.2), no gene assigned.
- CO2 + H+ + S-2-(Indol-3-yl)acetyl-CoA + Reducedferredoxin -> CoA + Indolepyruvate + Oxidizedferredoxin in the cytosol. 3-(indol-3-yl)pyruvate:ferredoxin oxidoreductase (EC 1.2.7.8), no gene assigned.
- CoA + Pyruvate + FMN + H+ -> CO2 + Acetyl-CoA + FMNH2 in the cytosol. PDH2 (EC 1.2.7.1), no gene assigned.
- 5-10-Methylenetetrahydrofolate + dUMP + FMNH2 <-> FMN + Tetrahydrofolate + dTMP in the cytosol. TMDSf (EC 2.1.1.45), no gene assigned.
- NAD + Tetrahydrofolate -> NADH + 3 H+ + Folate in the cytosol. 5,6,7,8-Tetrahydrofolate:NAD+ oxidoreductase (EC 1.5.1.3), no gene assigned.
- NADP + Tetrahydrofolate -> NADPH + 3 H+ + Folate in the cytosol. 5,6,7,8-Tetrahydrofolate:NADP+ oxidoreductase (EC 1.5.1.3), no gene assigned.
- Tetrahydrofolate + S-aminomethyldihydrolipoamide <-> NH3 + 5-10-Methylenetetrahydrofolate + Dihydrolipoamide in the cytosol. glycine-cleavage system (lipoamide) irreversible, mitochondrial (EC 2.1.2.10), no gene assigned.
- 5-10-Methylenetetrahydrofolate + FADH2 <-> FAD + 5-Methyltetrahydrofolate in the cytosol. 5-Methyltetrahyfrofolate:(acceptor) oxidoreductase (EC 1.5.1.20, 1.7.99.5), no gene assigned.
- NAD + Dihydrolipoamide <-> NADH + H+ + Lipoamide in the cytosol. Dihydrolipoamide:NAD+ oxidoreductase (EC 1.8.1.4), no gene assigned.
- Glycine + H+ + Lipoamide <-> CO2 + S-aminomethyldihydrolipoamide in the cytosol. glycine-cleavage complex (lipoamide), mitochondrial (EC 1.4.4.2), no gene assigned.
- Pyruvate + dCTP <-> Phosphoenolpyruvate + dCDP in the cytosol. rxn90004 (EC 2.7.1.40), no gene assigned.
- Phosphoenolpyruvate + CDP -> Pyruvate + CTP in the cytosol. CTP:pyruvate O2-phosphotransferase (EC 2.7.1.40), no gene assigned.
- Pyruvate + TTP <-> Phosphoenolpyruvate + dTDP in the cytosol. rxn90005 (EC 2.7.1.40), no gene assigned.
- UDP + Phosphoenolpyruvate -> Pyruvate + UTP in the cytosol. UTP:pyruvate O2-phosphotransferase (EC 2.7.1.40), no gene assigned.
- UTP + D-fructose-6-phosphate -> UDP + D-fructose-1,6-bisphosphate in the cytosol. UTP:D-fructose-6-phosphate 1-phosphotransferase (EC 2.7.1.11), no gene assigned.
- UTP + Sedoheptulose7-phosphate -> UDP + Sedoheptulose 1,7-bisphosphate in the cytosol. UTP:Sedoheptulose 7-phosphate 1-phosphotransferase (EC 2.7.1.11), no gene assigned.
- UTP + N-Acetyl-D-glucosamine1-phosphate <-> PPi + UDP-N-acetyl-D-galactosamine in the cytosol. UDP-N-acetylglucosamine diphosphorylase (EC 2.7.7.23), no gene assigned.
- H2O + UDP-N-acetyl-D-galactosamine -> UMP + N-Acetyl-D-galactosamine 1-phosphate in the cytosol. UDP-N-acetyl-D-galactosamine pyrophosphohydrolase (periplasm) (EC 3.6.1.45), no gene assigned.
- Undecaprenylphosphate + UDP-N-acetylmuramoyl-L-alanyl-D-glutamyl-L-lysyl-D-alanyl-D-alanine <-> UMP + N-acetylmuramoyl-L-alanyl-D-glutamyl-L-lysyl-D-alanyl-D-alanine-diphosphoundecaprenol in the cytosol. UDPMurAc(oyl-L-Ala-D-gamma-Glu-L-Lys-D-Ala-D-Ala):undecaprenyl- (EC 2.7.8.13), no gene assigned.
- UDP-N-acetylglucosamine + N-acetylmuramoyl-L-alanyl-D-glutamyl-L-lysyl-D-alanyl-D-alanine-diphosphoundecaprenol <-> UDP + Undecaprenyl-diphospho-N-acetylmuramoyl-(N-acetylglucosamine)-L-alanyl-D-glutamyl-L-lysyl-D-alanyl-D-alanine in the cytosol. UDP-N-acetylglucosamine-N-acetylmuramyl-(pentapeptide)pyrophosphoryl-undecaprenol N-acetylglucosamine transferase (EC 2.4.1.227), no gene assigned.
- ATP + NH3 + Undecaprenyl-diphospho-N-acetylmuramoyl-(N-acetylglucosamine)-L-alanyl-D-glutamyl-L-lysyl-D-alanyl-D-alanine -> ADP + Phosphate + H+ + Undecaprenyl-diphospho-N-acetylmuramoyl-(N-acetylglucosamine)-L-alanyl-D-glutaminyl-L-lysyl-D-alanyl-D-alanine in the cytosol. Undecaprenyl-diphospho-N-acetylmuramoyl-(N-acetylglucosamine)- (EC 6.3.1.2), no gene assigned.
- H2O + N-Acetyl-D-galactosamine 1-phosphate -> Phosphate + H+ + N-Acetyl-D-chondrosamine in the cytosol. N-acetyl-D-galactosamine 1-phosphatase (periplasm) (EC 3.1.3.10), no gene assigned.
- Phosphoenolpyruvate + IDP -> Pyruvate + ITP in the cytosol. ITP:pyruvate O2-phosphotransferase (EC 2.7.1.40), no gene assigned.
- ITP + D-fructose-6-phosphate -> IDP + D-fructose-1,6-bisphosphate in the cytosol. ITP:D-fructose-6-phosphate 1-phosphotransferase (EC 2.7.1.11), no gene assigned.
- AMP + ITP <-> ADP + IDP in the cytosol. adentylate kinase (ITP) (EC 2.7.4.3), no gene assigned.
- ITP + Sedoheptulose7-phosphate -> IDP + Sedoheptulose 1,7-bisphosphate in the cytosol. ITP:Sedoheptulose 7-phosphate 1-phosphotransferase (EC 2.7.1.11), no gene assigned.
- CTP + D-fructose-6-phosphate -> CDP + D-fructose-1,6-bisphosphate in the cytosol. CTP:D-fructose-6-phosphate 1-phosphotransferase (EC 2.7.1.11), no gene assigned.
- CTP + Sedoheptulose7-phosphate -> CDP + Sedoheptulose 1,7-bisphosphate in the cytosol. CTP:Sedoheptulose 7-phosphate 1-phosphotransferase (EC 2.7.1.11), no gene assigned.
- CTP + N-Acylneuraminate -> PPi + CMP-N-acylneuraminate in the cytosol. CTP:N-acylneuraminate cytidylyltransferase (EC 2.7.7.43), no gene assigned.
- CTP + 1,2-didodecanoyl-sn-glycerol 3-phosphate <-> PPi + CDP-1,2-didodecanoylglycerol in the cytosol. CDP-diacylglycerol synthetase (n-C12:0) (EC 2.7.7.41), no gene assigned.
- Glycerol-3-phosphate + CDP-1,2-didodecanoylglycerol <-> CMP + Phosphatidylglycerophosphate didodecanoyl in the cytosol. Phosphatidylglycerol synthase (n-C12:0) (EC 2.7.8.5), no gene assigned.
- L-Serine + CDP-1,2-didodecanoylglycerol -> CMP + H+ + phosphatidylserine didodecanoyl in the cytosol. Phosphatidylserine syntase (n-C12:0) (EC 2.7.8.8), no gene assigned.
- 2 H+ + phosphatidylserine didodecanoyl <-> CO2 + phosphatidylethanolamine didodecanoyl in the cytosol. Phosphatidylserine decarboxylase (n-C12:0) (EC 4.1.1.65), no gene assigned.
- CTP + 1,2-ditetradecanoyl-sn-glycerol 3-phosphate <-> PPi + CDP-1,2-ditetradecanoylglycerol in the cytosol. CDP-diacylglycerol synthetase (n-C14:0) (EC 2.7.7.41), no gene assigned.
- Glycerol-3-phosphate + CDP-1,2-ditetradecanoylglycerol <-> CMP + Phosphatidylglycerophosphate ditetradecanoyl in the cytosol. Phosphatidylglycerol synthase (n-C14:0) (EC 2.7.8.5), no gene assigned.
- L-Serine + CDP-1,2-ditetradecanoylglycerol -> CMP + H+ + phosphatidylserine ditetradecanoyl in the cytosol. Phosphatidylserine syntase (n-C14:0) (EC 2.7.8.8), no gene assigned.
- 2 H+ + phosphatidylserine ditetradecanoyl <-> CO2 + phosphatidylethanolamine ditetradecanoyl in the cytosol. Phosphatidylserine decarboxylase (n-C14:0) (EC 4.1.1.65), no gene assigned.
- CTP + 1,2-ditetradec-7-enoyl-sn-glycerol 3-phosphate <-> PPi + CDP-1,2-ditetradec-7-enoylglycerol in the cytosol. CDP-diacylglycerol synthetase (n-C14:1) (EC 2.7.7.41), no gene assigned.
- Glycerol-3-phosphate + CDP-1,2-ditetradec-7-enoylglycerol <-> CMP + Phosphatidylglycerophosphate ditetradec-7-enoyl in the cytosol. Phosphatidylglycerol synthase (n-C14:1) (EC 2.7.8.5), no gene assigned.
- L-Serine + CDP-1,2-ditetradec-7-enoylglycerol -> CMP + H+ + phosphatidylserine ditetradec-7-enoyl in the cytosol. Phosphatidylserine syntase (n-C14:1) (EC 2.7.8.8), no gene assigned.
- 2 H+ + phosphatidylserine ditetradec-7-enoyl <-> CO2 + phosphatidylethanolamine ditetradec-7-enoyl in the cytosol. Phosphatidylserine decarboxylase (n-C14:1) (EC 4.1.1.65), no gene assigned.
- CTP + 1,2-dihexadecanoyl-sn-glycerol 3-phosphate <-> PPi + CDP-1,2-dihexadecanoylglycerol in the cytosol. CDP-diacylglycerol synthetase (n-C16:0) (EC 2.7.7.41), no gene assigned.
- Glycerol-3-phosphate + CDP-1,2-dihexadecanoylglycerol -> CMP + Phosphatidylglycerophosphate dihexadecanoyl in the cytosol. Phosphatidylglycerol synthase (n-C16:0) (EC 2.7.8.5), no gene assigned.
- L-Serine + CDP-1,2-dihexadecanoylglycerol -> CMP + H+ + phosphatidylserine dihexadecanoyl in the cytosol. Phosphatidylserine syntase (n-C16:0) (EC 2.7.8.8), no gene assigned.
- 2 H+ + phosphatidylserine dihexadecanoyl <-> CO2 + phosphatidylethanolamine dihexadecanoyl in the cytosol. Phosphatidylserine decarboxylase (n-C16:0) (EC 4.1.1.65), no gene assigned.
- CTP + 1,2-dihexadec-9-enoyl-sn-glycerol 3-phosphate <-> PPi + CDP-1,2-dihexadec-9-enoylglycerol in the cytosol. CDP-diacylglycerol synthetase (n-C16:1) (EC 2.7.7.41), no gene assigned.
- Glycerol-3-phosphate + CDP-1,2-dihexadec-9-enoylglycerol <-> CMP + Phosphatidylglycerophosphate dihexadec-9-enoyl in the cytosol. Phosphatidylglycerol synthase (n-C16:1) (EC 2.7.8.5), no gene assigned.
- L-Serine + CDP-1,2-dihexadec-9-enoylglycerol -> CMP + H+ + phosphatidylserine dihexadec-9-enoyl in the cytosol. Phosphatidylserine syntase (n-C16:1) (EC 2.7.8.8), no gene assigned.
- 2 H+ + phosphatidylserine dihexadec-9-enoyl <-> CO2 + phosphatidylethanolamine dihexadec-9enoyl in the cytosol. Phosphatidylserine decarboxylase (n-C16:1) (EC 4.1.1.65), no gene assigned.
- CTP + 1,2-dioctadecanoyl-sn-glycerol 3-phosphate <-> PPi + CDP-1,2-dioctadecanoylglycerol in the cytosol. CDP-diacylglycerol synthetase (n-C18:0) (EC 2.7.7.41), no gene assigned.
- Glycerol-3-phosphate + CDP-1,2-dioctadecanoylglycerol <-> CMP + Phosphatidylglycerophosphate dioctadecanoyl in the cytosol. Phosphatidylglycerol synthase (n-C18:0) (EC 2.7.8.5), no gene assigned.
- L-Serine + CDP-1,2-dioctadecanoylglycerol -> CMP + H+ + phosphatidylserine dioctadecanoyl in the cytosol. Phosphatidylserine syntase (n-C18:0) (EC 2.7.8.8), no gene assigned.
- 2 H+ + phosphatidylserine dioctadecanoyl <-> CO2 + phosphatidylethanolamine dioctadecanoyl in the cytosol. Phosphatidylserine decarboxylase (n-C18:0) (EC 4.1.1.65), no gene assigned.
- CTP + 1,2-dioctadec-11-enoyl-sn-glycerol 3-phosphate <-> PPi + CDP-1,2-dioctadec-11-enoylglycerol in the cytosol. CDP-diacylglycerol synthetase (n-C18:1) (EC 2.7.7.41), no gene assigned.
- Glycerol-3-phosphate + CDP-1,2-dioctadec-11-enoylglycerol <-> CMP + Phosphatidylglycerophosphate dioctadec-11-enoyl in the cytosol. Phosphatidylglycerol synthase (n-C18:1) (EC 2.7.8.5), no gene assigned.
- L-Serine + CDP-1,2-dioctadec-11-enoylglycerol -> CMP + H+ + phosphatidylserine dioctadec-11-enoyl in the cytosol. Phosphatidylserine syntase (n-C18:1) (EC 2.7.8.8), no gene assigned.
- 2 H+ + phosphatidylserine dioctadec-11-enoyl <-> CO2 + phosphatidylethanolamine dioctadec-11-enoyl in the cytosol. Phosphatidylserine decarboxylase (n-C18:1) (EC 4.1.1.65), no gene assigned.
- CTP + flavodoxin (reduced) <-> H2O + dCTP + flavodoxin (oxidized) in the cytosol. ribonucleoside-triphosphate reductase (CTP) (flavodoxin), no gene assigned.
- NADPH + H+ + flavodoxin (oxidized) <-> NADP + flavodoxin (reduced) in the cytosol. flavodoxin reductase (NADPH) (EC 1.18.1.2), no gene assigned.
- ATP + flavodoxin (reduced) <-> H2O + dATP + flavodoxin (oxidized) in the cytosol. ribonucleoside-triphosphate reductase (ATP) (flavodoxin), no gene assigned.
- H+ + dATP + 3-Phosphoglycerate <-> dADP + 1,3-Bisphospho-D-glycerate in the cytosol. rxn90003 (EC 2.7.2.3), no gene assigned.
- H+ + 3-Phosphoglycerate + dGTP <-> 1,3-Bisphospho-D-glycerate + dGDP in the cytosol. rxn90002 (EC 2.7.2.3), no gene assigned.
- CTP + Mevalonic acid -> CDP + 5-phosphomevalonate in the cytosol. mevalonate kinase (ctp) (EC 2.7.1.36), no gene assigned.
- CTP + L-Cysteine + 4-phosphopantothenate -> Phosphate + H+ + CDP + (R)-4'-Phosphopantothenoyl-L-cysteine in the cytosol. phosphopantothenate-cysteine ligase (EC 6.3.2.5), no gene assigned.
- CTP + 1,2-diisoheptadecanoyl-sn-glycerol 3-phosphate <-> PPi + CDP-1,2-diisoheptadecanoylglycerol in the cytosol. isoheptadecanoyl-phosphatidate cytidylyltransferase (EC 2.7.7.41), no gene assigned.
- L-Serine + CDP-1,2-diisoheptadecanoylglycerol -> CMP + H+ + Diisoheptadecanoylphosphatidylserine in the cytosol. isoheptadecanoyl-CDPdiacylglycerol-serine O-phosphatidyltransferase (EC 2.7.8.8), no gene assigned.
- Glycerol-3-phosphate + CDP-1,2-diisoheptadecanoylglycerol -> CMP + Diisoheptadecanoylphosphatidylglycerophosphate in the cytosol. isoheptadecanoyl-CDPdiacylglycerol:sn-glycerol-3-phosphate 3-phosphatidyltransferase (EC 2.7.8.5), no gene assigned.
- CTP + 1,2-dianteisoheptadecanoyl-sn-glycerol 3-phosphate <-> PPi + CDP-1,2-dianteisoheptadecanoylglycerol in the cytosol. anteisoheptadecanoyl-phosphatidate cytidylyltransferase (EC 2.7.7.41), no gene assigned.
- L-Serine + CDP-1,2-dianteisoheptadecanoylglycerol -> CMP + H+ + Dianteisoheptadecanoylphosphatidylserine in the cytosol. anteisoheptadecanoyl-CDPdiacylglycerol-serine O-phosphatidyltransferase (EC 2.7.8.8), no gene assigned.
- Glycerol-3-phosphate + CDP-1,2-dianteisoheptadecanoylglycerol -> CMP + Dianteisoheptadecanoylphosphatidylglycerophosphate in the cytosol. anteisoheptadecanoyl-CDPdiacylglycerol:sn-glycerol-3-phosphate 3-phosphatidyltransferase (EC 2.7.8.5), no gene assigned.
- CTP + 1,2-diisotetradecanoyl-sn-glycerol 3-phosphate <-> PPi + CDP-1,2-diisotetradecanoylglycerol in the cytosol. isotetradecanoyl-phosphatidate cytidylyltransferase (EC 2.7.7.41), no gene assigned.
- L-Serine + CDP-1,2-diisotetradecanoylglycerol -> CMP + H+ + Diisotetradecanoylphosphatidylserine in the cytosol. isotetradecanoyl-CDPdiacylglycerol-serine O-phosphatidyltransferase (EC 2.7.8.8), no gene assigned.
- Glycerol-3-phosphate + CDP-1,2-diisotetradecanoylglycerol -> CMP + Diisotetradecanoylphosphatidylglycerophosphate in the cytosol. isotetradecanoyl-CDPdiacylglycerol:sn-glycerol-3-phosphate 3-phosphatidyltransferase (EC 2.7.8.5), no gene assigned.
- CTP + 1,2-diisopentadecanoyl-sn-glycerol 3-phosphate <-> PPi + CDP-1,2-diisopentadecanoylglycerol in the cytosol. isopentadecanoyl-phosphatidate cytidylyltransferase (EC 2.7.7.41), no gene assigned.
- L-Serine + CDP-1,2-diisopentadecanoylglycerol -> CMP + H+ + Diisopentadecanoylphosphatidylserine in the cytosol. isopentadecanoyl-CDPdiacylglycerol-serine O-phosphatidyltransferase (EC 2.7.8.8), no gene assigned.
- Glycerol-3-phosphate + CDP-1,2-diisopentadecanoylglycerol -> CMP + Diisopentadecanoylphosphatidylglycerophosphate in the cytosol. isopentadecanoyl-CDPdiacylglycerol:sn-glycerol-3-phosphate 3-phosphatidyltransferase (EC 2.7.8.5), no gene assigned.
- CTP + 1,2-dianteisopentadecanoyl-sn-glycerol 3-phosphate <-> PPi + CDP-1,2-dianteisopentadecanoylglycerol in the cytosol. anteisopentadecanoyl-phosphatidate cytidylyltransferase (EC 2.7.7.41), no gene assigned.
- L-Serine + CDP-1,2-dianteisopentadecanoylglycerol -> CMP + H+ + Dianteisopentadecanoylphosphatidylserine in the cytosol. anteisopentadecanoyl-CDPdiacylglycerol-serine O-phosphatidyltransferase (EC 2.7.8.8), no gene assigned.
- Glycerol-3-phosphate + CDP-1,2-dianteisopentadecanoylglycerol -> CMP + Dianteisopentadecanoylphosphatidylglycerophosphate in the cytosol. anteisopentadecanoyl-CDPdiacylglycerol:sn-glycerol-3-phosphate 3-phosphatidyltransferase (EC 2.7.8.5), no gene assigned.
- CTP + 1,2-diisohexadecanoyl-sn-glycerol 3-phosphate <-> PPi + CDP-1,2-diisohexadecanoylglycerol in the cytosol. isohexadecanoyl-phosphatidate cytidylyltransferase (EC 2.7.7.41), no gene assigned.
- L-Serine + CDP-1,2-diisohexadecanoylglycerol -> CMP + H+ + Diisohexadecanoylphosphatidylserine in the cytosol. isohexadecanoyl-CDPdiacylglycerol-serine O-phosphatidyltransferase (EC 2.7.8.8), no gene assigned.
- Glycerol-3-phosphate + CDP-1,2-diisohexadecanoylglycerol -> CMP + Diisohexadecanoylphosphatidylglycerophosphate in the cytosol. isohexadecanoyl-CDPdiacylglycerol:sn-glycerol-3-phosphate 3-phosphatidyltransferase (EC 2.7.8.5), no gene assigned.
- 2-Oxobutyrate + 2-Hydroxyethyl-ThPP -> TPP + 2-Aceto-2-hydroxybutanoate in the cytosol. (S)-2-Aceto-2-hydroxybutanoate pyruvate-lyase (carboxylating) (EC 2.2.1.6), no gene assigned.
- TPP + D-Xylulose5-phosphate <-> Glyceraldehyde3-phosphate + 2-(1,2-Dihydroxyethyl)-TPP in the cytosol. D-xylulose-5-phosphate:thiamin diphosphate (EC 2.2.1.1, 2.2.1.3), no gene assigned.
- TPP + Sedoheptulose7-phosphate <-> ribose-5-phosphate + 2-(1,2-Dihydroxyethyl)-TPP in the cytosol. D-Sedoheptulose-7-phosphate:thiamin diphosphate (EC 2.2.1.1), no gene assigned.
- CoA + 2-Amino-acetoacetate -> Acetyl-CoA + Glycine in the cytosol. Acetyl-CoA:glycine C-acetyltransferase (EC 2.3.1.29), no gene assigned.
- H2O + Glycodeoxycholate <-> Glycine + Deoxycholate in the cytosol. Glycodeoxycholate amidohydrolase (EC 3.5.1.24), no gene assigned.
- Glycine + H+ + L-Cysteine + D-Xylulose5-phosphate + O-Acetyl-L-homoserine -> 3 H2O + CO2 + NH3 + Pyruvate + Acetate + GABA + 4-Methyl-5--2-phosphoethyl-thiazole in the cytosol. thiazole phosphate synthesis (xylulose 5-phosphate), yeast-specific, no gene assigned.
- H2O + Taurodeoxycholate <-> Taurine + Deoxycholate in the cytosol. Taurodeoxycholate amidohydrolase (EC 3.5.1.24), no gene assigned.
- D-mannose-6-phosphate <-> D-fructose-6-phosphate in the cytosol. D-Mannose-6-phosphate ketol-isomerase (EC 5.3.1.8), no gene assigned.
- PPi + D-fructose-6-phosphate -> Phosphate + H+ + D-fructose-1,6-bisphosphate in the cytosol. Pyrophosphate:D-fructose-6-phosphate 1-phosphotransferase (EC 2.7.1.90), no gene assigned.
- D-glucose-6-phosphate <-> D-fructose-6-phosphate in the cytosol. D-Glucose-6-phosphate ketol-isomerase (EC 5.3.1.9), no gene assigned.
- H2O + cellobiose 6-phoshate -> D-Glucose + D-glucose-6-phosphate in the cytosol. 6-Phospho-beta-D-glucosyl-(1,4)-D-gluxose glucohydrolase (EC 3.2.1.86), no gene assigned.
- D-Glucose <-> D-Fructose in the cytosol. xylose isomerase (EC 5.3.1.5), no gene assigned.
- ATP + D-Fructose -> ADP + D-fructose-6-phosphate in the cytosol. ATP:D-fructose 6-phosphotransferase (EC 2.7.1.1, 2.7.1.4), no gene assigned.
- Maltose + Maltohexaose <-> D-Glucose + Maltoheptaose in the cytosol. Amylomaltase (maltohexaose) (EC 2.4.1.25), no gene assigned.
- ATP + D-Glucose -> ADP + beta-D-Glucose 6-phosphate in the cytosol. Glucokinase (EC 2.7.1.2), no gene assigned.
- H2O + alpha-Methyl-D-glucoside <-> D-Glucose + Methanol in the cytosol. beta-glucosidase (methyl-alpha-D-glucoside) (EC 3.2.1.21), no gene assigned.
- H2O + beta-Methylglucoside <-> D-Glucose + Methanol in the cytosol. beta-glucosidase (EC 3.2.1.21), no gene assigned.
- H2O2 + Methanol -> 2 H2O + Formaldehyde in the cytosol. Hydorogen-peroxide:hydrogen-peroxide oxidoreductase (EC 1.11.1.6, 1.11.1.7), no gene assigned.
- H2O + Protein glutamate methyl ester <-> H+ + Methanol + Protein glutamate in the cytosol. Protein-L-glutamate-O4-methyl-ester acylhydrolase (EC 3.1.1.61), no gene assigned.
- S-Adenosyl-L-methionine + Protein glutamate -> S-Adenosyl-homocysteine + Protein glutamate methyl ester in the cytosol. S-Adenosyl-L-methionine:protein-L-glutamate O-methyltransferase (EC 2.1.1.80), no gene assigned.
- H2O + Glycerophosphodiester -> Alcohol + Glycerol-3-phosphate in the cytosol. Glycerophosphodiester glycerophosphohydrolase (EC 3.1.4.46), no gene assigned.
- H2O + Alcohol + R-S-S-R -> 2 RSH + ROOH in the cytosol. thiol-containing-reductant:hydroperoxide oxidoreductase (EC 1.11.1.15), no gene assigned.
- 2 RSH + ROOH <-> H2O + ROH + R-S-S-R in the cytosol. thiol-containing-reductant:hydroperoxide oxidoreductase (EC 1.11.1.15), no gene assigned.
- Glycerol-3-phosphate + 0.1 Palmitoyl-CoA + 0.03 strcoa + 0.03 Myristoyl-CoA + 0.07 fa11coa + 0.17 fa12coa + 0.01 fa1coa + 0.2 fa3coa + 0.34 fa4coa + 0.05 fa6coa <-> CoA + 0.01 1ag3p_BS in the cytosol. G3POA_BS (EC 2.3.1.15), no gene assigned.
- Glycerol-3-phosphate + 0.1 Palmitoyl-CoA + 0.03 strcoa + 0.03 Myristoyl-CoA + 0.07 Iso-C17:0 CoA + 0.17 Anteiso-C17:0 CoA + 0.01 Iso-C14:0 CoA + 0.2 Iso-C15:0 CoA + 0.34 Anteiso-C15:0 CoA + 0.05 Iso-C16:0 CoA <-> CoA + 0.01 1ag3p_BS in the cytosol. glycerol-3-phosphate O-acyltransferase (EC 2.3.1.15), no gene assigned.
- Glycerol-3-phosphate + Dodecanoyl-ACP -> ACP + 1-dodecanoyl-sn-glycerol 3-phosphate in the cytosol. glycerol-3-phosphate acyltransferase (C12:0) (EC 2.3.1.15), no gene assigned.
- Tetradecenoyl-ACP + 1-tetradec-7-enoyl-sn-glycerol 3-phosphate <-> ACP + 1,2-ditetradec-7-enoyl-sn-glycerol 3-phosphate in the cytosol. 1-tetradec-7-enoyl-sn-glycerol 3-phosphate O-acyltransferase (n-C14:1) (EC 2.3.1.51), no gene assigned.
- Octadecenoyl-ACP + 1-octadec-11-enoyl-sn-glycerol 3-phosphate <-> ACP + 1,2-dioctadec-11-enoyl-sn-glycerol 3-phosphate in the cytosol. 1-octadec-7-enoyl-sn-glycerol 3-phosphate O-acyltransferase (n-C18:1) (EC 2.3.1.51), no gene assigned.
- Glycerol-3-phosphate + Tetradecenoyl-ACP <-> ACP + 1-tetradec-7-enoyl-sn-glycerol 3-phosphate in the cytosol. glycerol-3-phosphate acyltransferase (C14:1) (EC 2.3.1.15), no gene assigned.
- Glycerol-3-phosphate + Octadecenoyl-ACP <-> ACP + 1-octadec-11-enoyl-sn-glycerol 3-phosphate in the cytosol. glycerol-3-phosphate acyltransferase (C18:1) (EC 2.3.1.15), no gene assigned.
- H2O + 1-octadec-11-enoyl-sn-glycerol 3-phosphate -> H+ + Glycerol-3-phosphate + octadecenoate in the cytosol. Lysophospholipase L1 (2-acylglycerophosphotidate, n-C18:1) (periplasm) (EC 3.1.1.5), no gene assigned.
- Glycerol-3-phosphate + Myristoyl-ACP -> ACP + 1-tetradecanoyl-sn-glycerol 3-phosphate in the cytosol. glycerol-3-phosphate acyltransferase (C14:0) (EC 2.3.1.15), no gene assigned.
- Myristoyl-ACP + 1-tetradecanoyl-sn-glycerol 3-phosphate -> ACP + 1,2-ditetradecanoyl-sn-glycerol 3-phosphate in the cytosol. 1-tetradecanoyl-sn-glycerol 3-phosphate O-acyltransferase (n-C14:0) (EC 2.3.1.51), no gene assigned.
- H2O + 1-tetradecanoyl-sn-glycerol 3-phosphate -> H+ + Glycerol-3-phosphate + Myristic acid in the cytosol. Lysophospholipase L1 (2-acylglycerophosphotidate, n-C14:0) (periplasm) (EC 3.1.1.5), no gene assigned.
- Glycerol-3-phosphate + Palmitoyl-ACP -> ACP + 1-hexadecanoyl-sn-glycerol 3-phosphate in the cytosol. glycerol-3-phosphate acyltransferase (C16:0) (EC 2.3.1.15), no gene assigned.
- Palmitoyl-ACP + 1-hexadecanoyl-sn-glycerol 3-phosphate -> ACP + 1,2-dihexadecanoyl-sn-glycerol 3-phosphate in the cytosol. 1-hexadecanoyl-sn-glycerol 3-phosphate O-acyltransferase (n-C16:0) (EC 2.3.1.51), no gene assigned.